Gut microbiome atlas model msp_0150c: Selenocompound metabolism
Organism: [Clostridium] methylpentosum (metagenomic species pangenome msp_0150c)
6 reactions.
The model file names no subsystems; reactions are grouped by the subsystem or pathway that their identifiers have in BiGG, VMH, KEGG or MetaCyc, so a group may be only a fragment of its pathway.

1. Selenomethionine methanethiol-lyase (deaminating) (rxn03263), EC 4.4.1.11
   H2O + Selenomethionine <-> NH3 + 2-Oxobutyrate + Methaneselenol  (cytosol)

2. O-Succinyl-L-homoserine succinate-lyase (adding cysteine) (rxn03383), EC 2.5.1.48
   Selenocysteine + O-Succinylhomoserine <-> Succinate + H+ + Selenocystathionine  (cytosol)

3. Selenocystathionine L-homocysteine-lyase (deaminating) (rxn03379), EC 4.4.1.8
   H2O + Selenocystathionine -> NH3 + Pyruvate + Selenohomocysteine  (cytosol)

4. O-Phosphorylhomoserine succinate-lyase (adding cysteine) (rxn06820), EC 2.5.1.48
   Selenocysteine + O-Phosphorylhomoserine <-> Phosphate + H+ + Selenocystathionine  (cytosol)

5. Hydrogen selenide:NADP+ oxidoreductase (rxn11571), EC 1.8.1.-
   3 NADPH + 3 H+ + Selenite -> 3 H2O + 3 NADP + Selenide  (cytosol)

6. ATP:selenide, water phosphotransferase (rxn02569), EC 2.7.9.3
   H2O + ATP + Selenide <-> Phosphate + AMP + 2 H+ + Selenophosphate  (cytosol)